267212.13 (emmamglass/ProbioticsAndWomensHealth): Metabolism of xenobiotics by cytochrome P450
Organism: Neisseria bacilliformis
20 reactions and 9 genes.
The model file names no subsystems; reactions are grouped by the subsystem or pathway that their identifiers have in BiGG, VMH, KEGG or MetaCyc, so a group may be only a fragment of its pathway.
The model names genes by KEGG entries, such as eex:EZJ17_08320. These are probably homologs, not this organism's own genes.

1. Trichloroethanol:NAD+ oxidoreductase, EC 1.1.1.1
   Chloral hydrate + NADH + H+ ⇌ Trichloroethanol + H2O + NAD  (cytosol)
   Genes: eex:EZJ17_08320 or std:SPPN_10495 or reh:H16_B1699

2. glutathione-S-transferase, EC 2.5.1.18
   2,3-Epoxyaflatoxin B1 + GSH ⇌ Aflatoxin B1exo-8,9-epoxide-GSH  (cytosol)
   Genes: nek:CGZ77_05445 or cthe:Chro_0852 or koa:H3L93_01730 or nek:CGZ77_03215 or hsi:BOX17_13615 or mrm:A7982_02346

3. 1,1-Dichloroethylene-Epoxide:Glutathione S-(Chloroepoxyethyl)Transferase [2-(S-Glutathionyl)Acetyl-Chloride-Forming], EC 2.5.1.18
   2,2-Dichlorooxirane + GSH ⇌ 2-(S-Glutathionyl)acetyl chloride + Cl- + H+  (cytosol)
   Genes: nek:CGZ77_05445 or cthe:Chro_0852 or koa:H3L93_01730 or nek:CGZ77_03215 or hsi:BOX17_13615 or mrm:A7982_02346

4. Trichloroethene:Glutathione S-(1,2-Dichlorovinyl)Transferase, EC 2.5.1.18
   TCE + GSH ⇌ DCVG + H+ + Cl-  (cytosol)
   Genes: nek:CGZ77_05445 or cthe:Chro_0852 or koa:H3L93_01730 or nek:CGZ77_03215 or hsi:BOX17_13615 or mrm:A7982_02346

5. 2-(S-Glutathionyl)Acetyl-Chloride:Glutathione 2-(S-Glutathionyl)Acetyltransferase, EC 2.5.1.18
   GSH + 2-(S-Glutathionyl)acetyl chloride ⇌ 2-(S-Glutathionyl)acetyl glutathione + H+ + Cl-  (cytosol)
   Genes: nek:CGZ77_05445 or cthe:Chro_0852 or koa:H3L93_01730 or nek:CGZ77_03215 or hsi:BOX17_13615 or mrm:A7982_02346

6. Chloroacetyl-Chloride:Glutathione S-Chloroacetyltransferase, EC 2.5.1.18
   Chloroacetyl chloride + GSH ⇌ S-(2-Chloroacetyl)glutathione + H+ + Cl-  (cytosol)
   Genes: nek:CGZ77_05445 or cthe:Chro_0852 or koa:H3L93_01730 or nek:CGZ77_03215 or hsi:BOX17_13615 or mrm:A7982_02346

7. 1-Nitro-5-Hydroxy-6-Glutathionyl-5,6-Dihydronaphthalene Glutathione-Lyase (Epoxide-Forming), EC 2.5.1.18
   1-Nitronaphthalene-5,6-oxide + GSH ⇌ 1-Nitro-5-hydroxy-6-glutathionyl-5,6-dihydronaphthalene  (cytosol)
   Genes: nek:CGZ77_05445 or cthe:Chro_0852 or koa:H3L93_01730 or nek:CGZ77_03215 or hsi:BOX17_13615 or mrm:A7982_02346

8. 1-Nitro-7-Hydroxy-8-Glutathionyl-7,8-Dihydronaphthalene Glutathione-Lyase (Epoxide-Forming), EC 2.5.1.18
   1-Nitronaphthalene-7,8-oxide + GSH ⇌ 1-Nitro-7-hydroxy-8-glutathionyl-7,8-dihydronaphthalene  (cytosol)
   Genes: nek:CGZ77_05445 or cthe:Chro_0852 or koa:H3L93_01730 or nek:CGZ77_03215 or hsi:BOX17_13615 or mrm:A7982_02346

9. 2,3-Dihydro-2-S-Glutathionyl-3-Hydroxy Bromobenzene Glutathione-Lyase (Epoxide-Forming), EC 2.5.1.18
   Bromobenzene-2,3-oxide + GSH ⇌ 2,3-Dihydro-2-S-glutathionyl-3-hydroxy bromobenzene  (cytosol)
   Genes: nek:CGZ77_05445 or cthe:Chro_0852 or koa:H3L93_01730 or nek:CGZ77_03215 or hsi:BOX17_13615 or mrm:A7982_02346

10. 7,8-dihydro-7-hydroxy-8-S-glutathionyl-benzo[a]pyrene hydrolase, EC 2.5.1.18
   Benzo[a]pyrene-cis-7,8-dihydrodiol + GSH ⇌ 7,8-Dihydro-7-hydroxy-8-S-glutathionyl-benzo[a]pyrene + H2O  (cytosol)
   Genes: nek:CGZ77_05445 or cthe:Chro_0852 or koa:H3L93_01730 or nek:CGZ77_03215 or hsi:BOX17_13615 or mrm:A7982_02346

11. (1S)-Hydroxy-(2S)-Glutathionyl-1,2-Dihydronaphthalene Glutathione-Lyase (Epoxide-Forming), EC 2.5.1.18
   (1S,2R)-Naphthalene epoxide + GSH ⇌ (1S)-Hydroxy-(2S)-glutathionyl-1,2-dihydronaphthalene  (cytosol)
   Genes: nek:CGZ77_05445 or cthe:Chro_0852 or koa:H3L93_01730 or nek:CGZ77_03215 or hsi:BOX17_13615 or mrm:A7982_02346

12. S-(2,2-Dichloro-1-Hydroxy)Ethyl-Glutathione 2,2-Dichloroacetaldehyde-Lyase (Glutathione-Forming), EC 2.5.1.18
   2,2-Dichloroacetaldehyde + GSH ⇌ S-(2,2-Dichloro-1-hydroxy)ethyl glutathione  (cytosol)
   Genes: nek:CGZ77_05445 or cthe:Chro_0852 or koa:H3L93_01730 or nek:CGZ77_03215 or hsi:BOX17_13615 or mrm:A7982_02346

13. 4,5-Dihydro-4-Hydroxy-5-S-Glutathionyl-Benzo[A]Pyrene Glutathione-Lyase (Epoxide-Forming), EC 2.5.1.18
   Benzo[a]pyrene-4,5-oxide + GSH ⇌ 4,5-Dihydro-4-hydroxy-5-S-glutathionyl-benzo[a]pyrene  (cytosol)
   Genes: nek:CGZ77_05445 or cthe:Chro_0852 or koa:H3L93_01730 or nek:CGZ77_03215 or hsi:BOX17_13615 or mrm:A7982_02346

14. 2-Bromoacetaldehyde:Glutathione S-(Formylmethyl)Transferase, EC 2.5.1.18
   2-Bromoacetaldehyde + GSH ⇌ HBr + S-(Formylmethyl)glutathione + H+  (cytosol)
   Genes: nek:CGZ77_05445 or cthe:Chro_0852 or koa:H3L93_01730 or nek:CGZ77_03215 or hsi:BOX17_13615 or mrm:A7982_02346

15. 1,2-Dibromoethane:Glutathione Ethylenetransferase, EC 2.5.1.18
   1,2-Dibromoethane + GSH ⇌ Glutathione episulfonium ion + H+ + 2 HBr  (cytosol)
   Genes: nek:CGZ77_05445 or cthe:Chro_0852 or koa:H3L93_01730 or nek:CGZ77_03215 or hsi:BOX17_13615 or mrm:A7982_02346

16. (1R)-Glutathionyl-(2R)-Hydroxy-1,2-Dihydronaphthalene Glutathione-Lyase (Epoxide-Forming), EC 2.5.1.18
   GSH + (1S,2R)-Naphthalene epoxide ⇌ (1R)-Glutathionyl-(2R)-hydroxy-1,2-dihydronaphthalene  (cytosol)
   Genes: nek:CGZ77_05445 or cthe:Chro_0852 or koa:H3L93_01730 or nek:CGZ77_03215 or hsi:BOX17_13615 or mrm:A7982_02346

17. 3,4-Dihydro-3-Hydroxy-4-S-Glutathionyl Bromobenzene Glutathione-Lyase (Epoxide-Forming), EC 2.5.1.18
   Bromobenzene-3,4-oxide + GSH ⇌ 3,4-Dihydro-3-hydroxy-4-S-glutathionyl bromobenzene  (cytosol)
   Genes: nek:CGZ77_05445 or cthe:Chro_0852 or koa:H3L93_01730 or nek:CGZ77_03215 or hsi:BOX17_13615 or mrm:A7982_02346

18. 1-Nitro-5-Glutathionyl-6-Hydroxy-5,6-Dihydronaphthalene Glutathione-Lyase (Epoxide-Forming), EC 2.5.1.18
   GSH + 1-Nitronaphthalene-5,6-oxide ⇌ 1-Nitro-5-glutathionyl-6-hydroxy-5,6-dihydronaphthalene  (cytosol)
   Genes: nek:CGZ77_05445 or cthe:Chro_0852 or koa:H3L93_01730 or nek:CGZ77_03215 or hsi:BOX17_13615 or mrm:A7982_02346

19. (1R)-Hydroxy-(2R)-Glutathionyl-1,2-Dihydronaphthalene Glutathione-Lyase (Epoxide-Forming), EC 2.5.1.18
   (1R,2S)-Naphthalene epoxide + GSH ⇌ (1R)-Hydroxy-(2R)-glutathionyl-1,2-dihydronaphthalene  (cytosol)
   Genes: nek:CGZ77_05445 or cthe:Chro_0852 or koa:H3L93_01730 or nek:CGZ77_03215 or hsi:BOX17_13615 or mrm:A7982_02346

20. 1-Nitro-7-Glutathionyl-8-Hydroxy-7,8-Dihydronaphthalene Glutathione-Lyase (Epoxide-Forming), EC 2.5.1.18
   GSH + 1-Nitronaphthalene-7,8-oxide ⇌ 1-Nitro-7-glutathionyl-8-hydroxy-7,8-dihydronaphthalene  (cytosol)
   Genes: nek:CGZ77_05445 or cthe:Chro_0852 or koa:H3L93_01730 or nek:CGZ77_03215 or hsi:BOX17_13615 or mrm:A7982_02346